One subsystem of AGORA2 Aeromonas caviae Ae398, a genome-scale metabolic model of Aeromonas caviae Ae398, version 2.01: 339 reactions (part 1 of 2).

1. meso-2,6-Diaminoheptanedioate diffusion extracellular to periplasm
   meso-2,6-Diaminoheptanedioate [extracellular space] <=> meso-2,6-Diaminoheptanedioate [periplasm]

2. meso-2,6-Diaminoheptanedioate transport via proton symport, reversible, periplasmatic
   meso-2,6-Diaminoheptanedioate [periplasm] + proton [periplasm] <=> meso-2,6-Diaminoheptanedioate [cytosol] + proton [cytosol]

3. 2-Demethylmenaquinone 8 diffusion extracellular to periplasm
   2-Demethylmenaquinone 8 [extracellular space] <=> 2-Demethylmenaquinone 8 [periplasm]

4. 2-Demethylmenaquinone 8 uptake via ABC transporter, periplasmatic
   2-Demethylmenaquinone 8 [periplasm] + ATP [cytosol] + Water [cytosol] => 2-Demethylmenaquinone 8 [cytosol] + ADP [cytosol] + proton [cytosol] + hydrogenphosphate [cytosol]

5. 2-Hydroxyphenylacetate diffusion extracellular to periplasm
   2-Hydroxyphenylacetate [extracellular space] <=> 2-Hydroxyphenylacetate [periplasm]

6. 2-Hydroxyphenylacetate transport in via proton symport reversible, periplasmatic
   2-Hydroxyphenylacetate [periplasm] + proton [periplasm] <=> 2-Hydroxyphenylacetate [cytosol] + proton [cytosol]

7. L-dopa diffusion extracellular to periplasm
   L-dopa [extracellular space] <=> L-dopa [periplasm]

8. L-Dopa transport in via proton symport, periplasmatic
   L-dopa [periplasm] + proton [periplasm] => L-dopa [cytosol] + proton [cytosol]

9. L-Dopa/Dopamine antiport, periplasmatic
   L-dopa [periplasm] + Dopamine [cytosol] <=> L-dopa [cytosol] + Dopamine [periplasm]

10. Dopamine diffusion extracellular to periplasm
   Dopamine [extracellular space] <=> Dopamine [periplasm]

11. 3-methyl-2-oxopentanoate diffusion extracellular to periplasm
   3-methyl-2-oxopentanoate [extracellular space] <=> 3-methyl-2-oxopentanoate [periplasm]

12. 3-Methyl-2-oxopentanoate transport via proton symport reversible, periplasmatic
   3-methyl-2-oxopentanoate [periplasm] + proton [periplasm] <=> 3-methyl-2-oxopentanoate [cytosol] + proton [cytosol]

13. 4-Aminobenzoate diffusion extracellular to periplasm
   4-Aminobenzoate [extracellular space] <=> 4-Aminobenzoate [periplasm]

14. 4-aminobenzoic acid transport via proton symport, periplasmatic
   4-Aminobenzoate [periplasm] + proton [periplasm] => 4-Aminobenzoate [cytosol] + proton [cytosol]

15. 5-Fluorouracil diffusion extracellular to periplasm
   5-Fluorouracil [extracellular space] <=> 5-Fluorouracil [periplasm]

16. 5-Fluorouracil transport via Faciliated Diffusion, periplasmatic
   5-Fluorouracil [periplasm] <=> 5-Fluorouracil [cytosol]

17. 5-hydroxy-L-tryptophan diffusion extracellular to periplasm
   5-hydroxy-L-tryptophan [extracellular space] <=> 5-hydroxy-L-tryptophan [periplasm]

18. L-Dopa transport in via proton symport, periplasmatic
   5-hydroxy-L-tryptophan [periplasm] + proton [periplasm] => 5-hydroxy-L-tryptophan [cytosol] + proton [cytosol]

19. acetaldehyde diffusion extracellular to periplasm
   Acetaldehyde [extracellular space] <=> Acetaldehyde [periplasm]

20. Acetaldehyde Reversible Transport, periplasmatic
   Acetaldehyde [periplasm] <=> Acetaldehyde [cytosol]

21. N-acetyl-D-glucosamine diffusion extracellular to periplasm
   N-acetyl-D-glucosamine [extracellular space] <=> N-acetyl-D-glucosamine [periplasm]

22. N-Acetyl-D-glucosamine transport via PEP:Pyr PTS, periplasmatic
   N-acetyl-D-glucosamine [periplasm] + Phosphoenolpyruvate [cytosol] => N-acetyl-D-glucosamine 6-phosphate(2-) [cytosol] + Pyruvate [cytosol]

23. (R)-Acetoin diffusion extracellular to periplasm
   (R)-Acetoin [extracellular space] <=> (R)-Acetoin [periplasm]

24. R acetoin diffusion, periplasmatic
   (R)-Acetoin [periplasm] <=> (R)-Acetoin [cytosol]

25. acetate diffusion extracellular to periplasm
   Acetate [extracellular space] <=> Acetate [periplasm]

26. acetate transporter, periplasmatic
   Acetate [periplasm] <=> Acetate [cytosol]

27. Adenosine diffusion extracellular to periplasm
   Adenosine [extracellular space] <=> Adenosine [periplasm]

28. Adenosine Transport Cnt3, periplasmatic
   Adenosine [periplasm] + proton [periplasm] <=> Adenosine [cytosol] + proton [cytosol]

29. Adenosylcobalamin diffusion extracellular to periplasm
   Adenosylcobalamin [extracellular space] <=> Adenosylcobalamin [periplasm]

30. Adenosylcobalamin transport via ABC system, periplasmatic
   Adenosylcobalamin [periplasm] + ATP [cytosol] + Water [cytosol] => Adenosylcobalamin [cytosol] + ADP [cytosol] + proton [cytosol] + hydrogenphosphate [cytosol]

31. L-alanyl-L-aspartate diffusion extracellular to periplasm
   L-alanyl-L-aspartate [extracellular space] <=> L-alanyl-L-aspartate [periplasm]

32. L-alanyl-L-aspartate transport via ABC system, periplasmatic
   L-alanyl-L-aspartate [periplasm] + ATP [cytosol] + Water [cytosol] => ADP [cytosol] + L-alanyl-L-aspartate [cytosol] + proton [cytosol] + hydrogenphosphate [cytosol]

33. L-alanyl-L-glutamine diffusion extracellular to periplasm
   L-alanyl-L-glutamine [extracellular space] <=> L-alanyl-L-glutamine [periplasm]

34. L-alanyl-L-glutamine transport via ABC system, periplasmatic
   L-alanyl-L-glutamine [periplasm] + ATP [cytosol] + Water [cytosol] => ADP [cytosol] + L-alanyl-L-glutamine [cytosol] + proton [cytosol] + hydrogenphosphate [cytosol]

35. L-alanyl-L-glutamate diffusion extracellular to periplasm
   L-alanyl-L-glutamate [extracellular space] <=> L-alanyl-L-glutamate [periplasm]

36. L-alanyl-L-glutamate transport via ABC system, periplasmatic
   L-alanyl-L-glutamate [periplasm] + ATP [cytosol] + Water [cytosol] => ADP [cytosol] + L-alanyl-L-glutamate [cytosol] + proton [cytosol] + hydrogenphosphate [cytosol]

37. L-alanylglycine diffusion extracellular to periplasm
   L-alanylglycine [extracellular space] <=> L-alanylglycine [periplasm]

38. L-alanylglycine transport via ABC system, periplasmatic
   L-alanylglycine [periplasm] + ATP [cytosol] + Water [cytosol] => ADP [cytosol] + L-alanylglycine [cytosol] + proton [cytosol] + hydrogenphosphate [cytosol]

39. L-alanyl-L-histidine diffusion extracellular to periplasm
   L-alanyl-L-histidine [extracellular space] <=> L-alanyl-L-histidine [periplasm]

40. L-alanyl-L-histidine transport via ABC system, periplasmatic
   L-alanyl-L-histidine [periplasm] + ATP [cytosol] + Water [cytosol] => ADP [cytosol] + L-alanyl-L-histidine [cytosol] + proton [cytosol] + hydrogenphosphate [cytosol]

41. L-alanyl-L-leucine diffusion extracellular to periplasm
   L-alanyl-L-leucine [extracellular space] <=> L-alanyl-L-leucine [periplasm]

42. L-alanyl-L-leucine transport via ABC system, periplasmatic
   L-alanyl-L-leucine [periplasm] + ATP [cytosol] + Water [cytosol] => ADP [cytosol] + L-alanyl-L-leucine [cytosol] + proton [cytosol] + hydrogenphosphate [cytosol]

43. L-alanyl-L-threonine diffusion extracellular to periplasm
   L-alanyl-L-threonine [extracellular space] <=> L-alanyl-L-threonine [periplasm]

44. L-alanyl-L-threonine transport via ABC system, periplasmatic
   L-alanyl-L-threonine [periplasm] + ATP [cytosol] + Water [cytosol] => ADP [cytosol] + L-alanyl-L-threonine [cytosol] + proton [cytosol] + hydrogenphosphate [cytosol]

45. L-alanine diffusion extracellular to periplasm
   L-alanine [extracellular space] <=> L-alanine [periplasm]

46. Alanine-Sodium symporter, periplasmatic
   L-alanine [periplasm] + Sodium [periplasm] <=> L-alanine [cytosol] + Sodium [cytosol]

47. L-arabinose diffusion extracellular to periplasm
   L-arabinose [extracellular space] <=> L-arabinose [periplasm]

48. L-arabinose transport via ABC system, periplasmatic, EC 3.6.3.17
   L-arabinose [periplasm] + ATP [cytosol] + Water [cytosol] => ADP [cytosol] + L-arabinose [cytosol] + proton [cytosol] + hydrogenphosphate [cytosol]

49. Arbutin diffusion extracellular to periplasm
   Arbutin [extracellular space] <=> Arbutin [periplasm]

50. arbutin transport via PEP:Pyr PTS, periplasmatic
   Arbutin [periplasm] + Phosphoenolpyruvate [cytosol] => Arbutin 6-phosphate [cytosol] + Pyruvate [cytosol]

51. L-arginine diffusion extracellular to periplasm
   L-arginine [extracellular space] <=> L-arginine [periplasm]

52. Y+Lat2 Utilized Transport, periplasmatic
   L-arginine [periplasm] + Ornithine [cytosol] <=> L-arginine [cytosol] + Ornithine [periplasm]

53. ornithine transport via ABC system, periplasmatic, EC 3.6.3.21
   ATP [cytosol] + Water [cytosol] + Ornithine [periplasm] => ADP [cytosol] + proton [cytosol] + Ornithine [cytosol] + hydrogenphosphate [cytosol]

54. Ornithine diffusion extracellular to periplasm
   Ornithine [extracellular space] <=> Ornithine [periplasm]

55. Arsenobetaine diffusion extracellular to periplasm
   Arsenobetaine [extracellular space] <=> Arsenobetaine [periplasm]

56. arsenobetaine transport in via proton symport, periplasmatic
   Arsenobetaine [periplasm] + proton [periplasm] <=> Arsenobetaine [cytosol] + proton [cytosol]

57. L-aspartate diffusion extracellular to periplasm
   L-aspartate [extracellular space] <=> L-aspartate [periplasm]

58. L-aspartate transport via ABC system, periplasmatic, EC 3.6.3.21
   L-aspartate [periplasm] + ATP [cytosol] + Water [cytosol] => ADP [cytosol] + L-aspartate [cytosol] + proton [cytosol] + hydrogenphosphate [cytosol]

59. L-asparate transport via proton symport (3 H), periplasmatic
   L-aspartate [periplasm] + 3 proton [periplasm] => L-aspartate [cytosol] + 3 proton [cytosol]

60. Biotin diffusion extracellular to periplasm
   Biotin [extracellular space] <=> Biotin [periplasm]

61. Biotin uptake via permease (reversible), periplasmatic
   Biotin [periplasm] <=> Biotin [cytosol]

62. calcium(2+) diffusion extracellular to periplasm, EC 3.6.3.8
   calcium(2+) [extracellular space] <=> calcium(2+) [periplasm]

63. Calcium transport via proton antiport, irreversible, periplasmatic
   calcium(2+) [periplasm] + proton [cytosol] => calcium(2+) [cytosol] + proton [periplasm]

64. Cob(I)alamin diffusion extracellular to periplasm
   Cob(I)alamin [extracellular space] <=> Cob(I)alamin [periplasm]

65. Cob(1)alamin transport via ABC system, periplasmatic, EC 3.6.3.33
   ATP [cytosol] + Cob(I)alamin [periplasm] + Water [cytosol] => ADP [cytosol] + Cob(I)alamin [cytosol] + proton [cytosol] + hydrogenphosphate [cytosol]

66. Cob(II)alamin diffusion extracellular to periplasm
   Cob(II)alamin [extracellular space] <=> Cob(II)alamin [periplasm]

67. Cob(II)alamin transport via ABC system, periplasmatic
   ATP [cytosol] + Cob(II)alamin [periplasm] + Water [cytosol] => ADP [cytosol] + Cob(II)alamin [cytosol] + proton [cytosol] + hydrogenphosphate [cytosol]

68. cadmium transport out via ABC system, periplasmatic
   ATP [cytosol] + Cadmium [cytosol] + Water [cytosol] => ADP [cytosol] + Cadmium [periplasm] + proton [cytosol] + hydrogenphosphate [cytosol]

69. cadmium transport out via antiport, reversible, periplasmatic
   Cadmium [cytosol] + proton [periplasm] + potassium [periplasm] <=> Cadmium [periplasm] + proton [cytosol] + potassium [cytosol]

70. Cadmium diffusion extracellular to periplasm
   Cadmium [extracellular space] <=> Cadmium [periplasm]

71. potassium transport via uniport reversible (facilitated diffusion), periplasmatic
   potassium [periplasm] <=> potassium [cytosol]

72. potassium proton antiporter irreversible, periplasmatic
   proton [periplasm] + potassium [cytosol] => proton [cytosol] + potassium [periplasm]

73. potassium diffusion extracellular to periplasm
   potassium [extracellular space] <=> potassium [periplasm]

74. ZN2t4, periplasmatic
   proton [periplasm] + potassium [periplasm] + Zinc [cytosol] <=> proton [cytosol] + potassium [cytosol] + Zinc [periplasm]

75. Zinc diffusion extracellular to periplasm
   Zinc [extracellular space] <=> Zinc [periplasm]

76. zinc transport via ABC system, periplasmatic, EC 3.6.3.5
   ATP [cytosol] + Water [cytosol] + Zinc [periplasm] => ADP [cytosol] + proton [cytosol] + hydrogenphosphate [cytosol] + Zinc [cytosol]

77. cellobiose diffusion extracellular to periplasm
   cellobiose [extracellular space] <=> cellobiose [periplasm]

78. cellobiose transport via PEPPyr PTS, periplasmatic
   cellobiose [periplasm] + Phosphoenolpyruvate [cytosol] => 6-Phospho-beta-D-glucosyl-(1,4)-D-glucose [cytosol] + Pyruvate [cytosol]

79. L-cysteinylglycine diffusion extracellular to periplasm
   L-cysteinylglycine [extracellular space] <=> L-cysteinylglycine [periplasm]

80. L-cysteinylglycine transport via ABC system, periplasmatic
   ATP [cytosol] + L-cysteinylglycine [periplasm] + Water [cytosol] => ADP [cytosol] + L-cysteinylglycine [cytosol] + proton [cytosol] + hydrogenphosphate [cytosol]

81. Choline diffusion extracellular to periplasm
   Choline [extracellular space] <=> Choline [periplasm]

82. choline transport via proton symport, reversible, periplasmatic
   Choline [periplasm] + proton [periplasm] <=> Choline [cytosol] + proton [cytosol]

83. Citrate diffusion extracellular to periplasm
   Citrate [extracellular space] <=> Citrate [periplasm]

84. citrate transport in via proton symport, periplasmatic
   Citrate [periplasm] + proton [periplasm] => Citrate [cytosol] + proton [cytosol]

85. iron (III) dicitrate transport via ABC system, periplasmatic
   ATP [cytosol] + 2 Citrate [periplasm] + Fe3+ [periplasm] + Water [cytosol] => ADP [cytosol] + 2 Citrate [cytosol] + Fe3+ [cytosol] + proton [cytosol] + hydrogenphosphate [cytosol]

86. Chloride diffusion extracellular to periplasm
   Chloride [extracellular space] <=> Chloride [periplasm]

87. Major Facilitator(MFS) TCDB:2.A.1.14.6, periplasmatic
   Chloride [periplasm] <=> Chloride [cytosol]

88. carbon dioxide diffusion extracellular to periplasm
   Carbon dioxide [extracellular space] <=> Carbon dioxide [periplasm]

89. CO2 Transporter via Diffusion, periplasmatic
   Carbon dioxide [periplasm] <=> Carbon dioxide [cytosol]

90. Co2+ diffusion extracellular to periplasm
   Co2+ [extracellular space] <=> Co2+ [periplasm]

91. cobalt transport in/out via permease (no H+), periplasmatic
   Co2+ [cytosol] <=> Co2+ [periplasm]

92. Cu2+ diffusion extracellular to periplasm
   Cu2+ [extracellular space] <=> Cu2+ [periplasm]

93. Copper transport via ABC system, periplasmatic
   ATP [cytosol] + Cu2+ [periplasm] + Water [cytosol] => ADP [cytosol] + Cu2+ [cytosol] + proton [cytosol] + hydrogenphosphate [cytosol]

94. Copper export via ATPase, periplasmatic
   ATP [cytosol] + Cu2+ [cytosol] + Water [cytosol] => ADP [cytosol] + Cu2+ [periplasm] + proton [cytosol] + hydrogenphosphate [cytosol]

95. Cytidine diffusion extracellular to periplasm
   Cytidine [extracellular space] <=> Cytidine [periplasm]

96. Cytidine Transport in via Proton Symport, Reversible, periplasmatic
   Cytidine [periplasm] + proton [periplasm] <=> Cytidine [cytosol] + proton [cytosol]

97. 2-deoxyadenosine diffusion extracellular to periplasm
   2-deoxyadenosine [extracellular space] <=> 2-deoxyadenosine [periplasm]

98. deoxyadenosine transport in via proton symport reversible, periplasmatic
   2-deoxyadenosine [periplasm] + proton [periplasm] <=> 2-deoxyadenosine [cytosol] + proton [cytosol]

99. Deoxycytidine diffusion extracellular to periplasm
   Deoxycytidine [extracellular space] <=> Deoxycytidine [periplasm]

100. deoxycytidine transport in via proton symport reversible, periplasmatic
   Deoxycytidine [periplasm] + proton [periplasm] <=> Deoxycytidine [cytosol] + proton [cytosol]

101. Gemcitabine diffusion extracellular to periplasm
   Gemcitabine [extracellular space] <=> Gemcitabine [periplasm]

102. Cytidine Deaminase (Gemcitabine), periplasmatic
   Gemcitabine + Water + proton => 2,2-Difluorodeoxyuridine + Ammonium  (periplasm)

103. 2,2-Difluorodeoxyuridine diffusion extracellular to periplasm
   2,2-Difluorodeoxyuridine [extracellular space] <=> 2,2-Difluorodeoxyuridine [periplasm]

104. Deoxyguanosine diffusion extracellular to periplasm
   Deoxyguanosine [extracellular space] <=> Deoxyguanosine [periplasm]

105. deoxyguanosine transport in via proton symport, periplasmatic
   Deoxyguanosine [periplasm] + proton [periplasm] => Deoxyguanosine [cytosol] + proton [cytosol]

106. Deoxyinosine diffusion extracellular to periplasm
   Deoxyinosine [extracellular space] <=> Deoxyinosine [periplasm]

107. deoxyinosine transport in via proton symport, periplasmatic
   Deoxyinosine [periplasm] + proton [periplasm] => Deoxyinosine [cytosol] + proton [cytosol]

108. Dopamine transport out via proton symport, periplasmatic
   Dopamine [cytosol] + proton [cytosol] => Dopamine [periplasm] + proton [periplasm]

109. 2-deoxy-D-ribose diffusion extracellular to periplasm
   2-deoxy-D-ribose [extracellular space] <=> 2-deoxy-D-ribose [periplasm]

110. Deoxyribose transport via ABC system, periplasmatic
   ATP [cytosol] + 2-deoxy-D-ribose [periplasm] + Water [cytosol] => ADP [cytosol] + 2-deoxy-D-ribose [cytosol] + proton [cytosol] + hydrogenphosphate [cytosol]

111. Deoxyuridine diffusion extracellular to periplasm
   Deoxyuridine [extracellular space] <=> Deoxyuridine [periplasm]

112. deoxyuridine transport in via proton symport, periplasmatic
   Deoxyuridine [periplasm] + proton [periplasm] => Deoxyuridine [cytosol] + proton [cytosol]

113. ethanol diffusion extracellular to periplasm
   Ethanol [extracellular space] <=> Ethanol [periplasm]

114. ethanol reversible transport via proton symport, periplasmatic
   Ethanol [periplasm] + proton [periplasm] <=> Ethanol [cytosol] + proton [cytosol]

115. 5-Fluorocytosine diffusion extracellular to periplasm
   5-Fluorocytosine [extracellular space] <=> 5-Fluorocytosine [periplasm]

116. 5-fluorocytosine transport via Faciliated Diffusion, periplasmatic
   5-Fluorocytosine [periplasm] <=> 5-Fluorocytosine [cytosol]

117. Fe2+ diffusion extracellular to periplasm
   Fe2+ [extracellular space] <=> Fe2+ [periplasm]

118. iron (II) transport via ABC system, periplasmatic
   ATP [cytosol] + Fe2+ [periplasm] + Water [cytosol] => ADP [cytosol] + Fe2+ [cytosol] + proton [cytosol] + hydrogenphosphate [cytosol]

119. Fe3+ diffusion extracellular to periplasm
   Fe3+ [extracellular space] <=> Fe3+ [periplasm]

120. iron (III) transport via ABC system, periplasmatic, EC 3.6.3.30
   ATP [cytosol] + Fe3+ [periplasm] + Water [cytosol] => ADP [cytosol] + Fe3+ [cytosol] + proton [cytosol] + hydrogenphosphate [cytosol]

121. Ferrichrome diffusion extracellular to periplasm
   Ferrichrome [extracellular space] <=> Ferrichrome [periplasm]

122. Ferrichrome transport via ABC module, periplasmatic, EC 3.6.3.34
   ATP [cytosol] + Ferrichrome [periplasm] + Water [cytosol] => ADP [cytosol] + Ferrichrome [cytosol] + proton [cytosol] + hydrogenphosphate [cytosol]

123. Formate diffusion extracellular to periplasm
   Formate [extracellular space] <=> Formate [periplasm]

124. formate transport via diffusion, periplasmatic
   Formate [periplasm] <=> Formate [cytosol]

125. D-Fructose diffusion extracellular to periplasm
   D-Fructose [extracellular space] <=> D-Fructose [periplasm]

126. D-fructose transport via PEP:Pyr PTS, periplasmatic
   D-Fructose [periplasm] + Phosphoenolpyruvate [cytosol] => D-Fructose 1-phosphate [cytosol] + Pyruvate [cytosol]

127. Fumarate diffusion extracellular to periplasm
   Fumarate [extracellular space] <=> Fumarate [periplasm]

128. fumarate reversible transport via symport, periplasmatic
   Fumarate [periplasm] + proton [periplasm] <=> Fumarate [cytosol] + proton [cytosol]

129. galactitol diffusion extracellular to periplasm
   galactitol [extracellular space] <=> galactitol [periplasm]

130. Galactitol transport via PEP:Pyr PTS, periplasmatic
   galactitol [periplasm] + Phosphoenolpyruvate [cytosol] => Galactitol 1-phosphate [cytosol] + Pyruvate [cytosol]

131. D-Galactose diffusion extracellular to periplasm
   D-Galactose [extracellular space] <=> D-Galactose [periplasm]

132. D-galactose transport via ABC system, periplasmatic, EC 3.6.3.17
   ATP [cytosol] + D-Galactose [periplasm] + Water [cytosol] => ADP [cytosol] + D-Galactose [cytosol] + proton [cytosol] + hydrogenphosphate [cytosol]

133. Galactose Transport (Uniport), periplasmatic
   D-Galactose [periplasm] <=> D-Galactose [cytosol]

134. D-Glucosamine diffusion extracellular to periplasm
   D-Glucosamine [extracellular space] <=> D-Glucosamine [periplasm]

135. D-glucosamine transport via PEP:Pyr PTS, periplasmatic
   D-Glucosamine [periplasm] + Phosphoenolpyruvate [cytosol] => D-Glucosamine 6-phosphate [cytosol] + Pyruvate [cytosol]

136. D-glucose diffusion extracellular to periplasm
   D-glucose [extracellular space] <=> D-glucose [periplasm]

137. D-glucose transport via ABC system, periplasmatic, EC 3.6.3.17
   ATP [cytosol] + D-glucose [periplasm] + Water [cytosol] => ADP [cytosol] + D-glucose [cytosol] + proton [cytosol] + hydrogenphosphate [cytosol]

138. D-glucose transport via PEP:Pyr PTS, periplasmatic
   D-glucose [periplasm] + Phosphoenolpyruvate [cytosol] => D-Glucose 6-phosphate [cytosol] + Pyruvate [cytosol]

139. L-glutamine diffusion extracellular to periplasm
   L-glutamine [extracellular space] <=> L-glutamine [periplasm]

140. L-glutamate diffusion extracellular to periplasm
   L-glutamate [extracellular space] <=> L-glutamate [periplasm]

141. L-glutamate transport via ABC system, periplasmatic, EC 3.6.3.21
   ATP [cytosol] + L-glutamate [periplasm] + Water [cytosol] => ADP [cytosol] + L-glutamate [cytosol] + proton [cytosol] + hydrogenphosphate [cytosol]

142. L-glutamate transport via proton symport, reversible, periplasmatic
   L-glutamate [periplasm] + proton [periplasm] <=> L-glutamate [cytosol] + proton [cytosol]

143. Major Facilitator (Mfs) Tcdb:2.A.18.6.3, periplasmatic
   L-glutamate [periplasm] + Sodium [periplasm] => L-glutamate [cytosol] + Sodium [cytosol]

144. Glycyl-L-asparagine diffusion extracellular to periplasm
   Glycyl-L-asparagine [extracellular space] <=> Glycyl-L-asparagine [periplasm]

145. Glycyl-L-asparagine transport via ABC system, periplasmatic
   ATP [cytosol] + Glycyl-L-asparagine [periplasm] + Water [cytosol] => ADP [cytosol] + Glycyl-L-asparagine [cytosol] + proton [cytosol] + hydrogenphosphate [cytosol]

146. Glycyl-L-aspartate diffusion extracellular to periplasm
   Glycyl-L-aspartate [extracellular space] <=> Glycyl-L-aspartate [periplasm]

147. Glycyl-L-aspartate transport via ABC system, periplasmatic
   ATP [cytosol] + Glycyl-L-aspartate [periplasm] + Water [cytosol] => ADP [cytosol] + Glycyl-L-aspartate [cytosol] + proton [cytosol] + hydrogenphosphate [cytosol]

148. glycine betaine diffusion extracellular to periplasm
   glycine betaine [extracellular space] <=> glycine betaine [periplasm]

149. Glycine betaine transport via ABC system, periplasmatic
   ATP [cytosol] + glycine betaine [periplasm] + Water [cytosol] => ADP [cytosol] + glycine betaine [cytosol] + proton [cytosol] + hydrogenphosphate [cytosol]

150. Glycine betaine transport via proton symport, reversible, periplasmatic
   glycine betaine [periplasm] + proton [periplasm] <=> glycine betaine [cytosol] + proton [cytosol]

151. Glycerol 3-phosphate diffusion extracellular to periplasm
   Glycerol 3-phosphate [extracellular space] <=> Glycerol 3-phosphate [periplasm]

152. glycerol-3-phosphate transport in via proton symport, periplasmatic
   Glycerol 3-phosphate [periplasm] + proton [periplasm] <=> Glycerol 3-phosphate [cytosol] + proton [cytosol]

153. Gly-Cys diffusion extracellular to periplasm
   Gly-Cys [extracellular space] <=> Gly-Cys [periplasm]

154. Gly-Cys ABC transporter, periplasmatic
   ATP [cytosol] + Gly-Cys [periplasm] + Water [cytosol] => ADP [cytosol] + Gly-Cys [cytosol] + proton [cytosol] + hydrogenphosphate [cytosol]

155. Glycerol diffusion extracellular to periplasm
   Glycerol [extracellular space] <=> Glycerol [periplasm]

156. Glycerol Transport via Channel, periplasmatic
   Glycerol [cytosol] <=> Glycerol [periplasm]

157. Glycyl-L-glutamine diffusion extracellular to periplasm
   Glycyl-L-glutamine [extracellular space] <=> Glycyl-L-glutamine [periplasm]

158. Glycyl-L-glutamine transport via ABC system, periplasmatic
   ATP [cytosol] + Glycyl-L-glutamine [periplasm] + Water [cytosol] => ADP [cytosol] + Glycyl-L-glutamine [cytosol] + proton [cytosol] + hydrogenphosphate [cytosol]

159. Glycyl-L-glutamate diffusion extracellular to periplasm
   Glycyl-L-glutamate [extracellular space] <=> Glycyl-L-glutamate [periplasm]

160. Glycyl-L-glutamate transport via ABC system, periplasmatic
   ATP [cytosol] + Glycyl-L-glutamate [periplasm] + Water [cytosol] => ADP [cytosol] + Glycyl-L-glutamate [cytosol] + proton [cytosol] + hydrogenphosphate [cytosol]

161. Glycylleucine diffusion extracellular to periplasm
   Glycylleucine [extracellular space] <=> Glycylleucine [periplasm]

162. Transport of Glycylleucine by the Apical Pept1 Amino Acid Transporters, periplasmatic
   Glycylleucine [periplasm] + proton [periplasm] => Glycylleucine [cytosol] + proton [cytosol]

163. Glycyl-L-methionine diffusion extracellular to periplasm
   Glycyl-L-methionine [extracellular space] <=> Glycyl-L-methionine [periplasm]

164. Glycyl-L-methionine transport via ABC system, periplasmatic
   ATP [cytosol] + Glycyl-L-methionine [periplasm] + Water [cytosol] => ADP [cytosol] + Glycyl-L-methionine [cytosol] + proton [cytosol] + hydrogenphosphate [cytosol]

165. Glycylphenylalanine diffusion extracellular to periplasm
   Glycylphenylalanine [extracellular space] <=> Glycylphenylalanine [periplasm]

166. Glycyl-L-phenylalanine transport via ABC system, periplasmatic
   ATP [cytosol] + Glycylphenylalanine [periplasm] + Water [cytosol] => ADP [cytosol] + Glycylphenylalanine [cytosol] + proton [cytosol] + hydrogenphosphate [cytosol]

Subsystem: Transport, periplasmatic